Arginine and proline metabolism in Pseudomonas putida F1
Subsystem of AGORA 1.03 Pseudomonas putida F1, a genome-scale metabolic model of Pseudomonas putida F1. It holds 43 reactions and 58 genes.

- 1-Pyrroline-4-hydroxy-2-carboxylate + H2O + H+ <-> 2,5-Dioxopentanoate + Ammonium in the cytosol. 1-Pyrroline-4-hydroxy-2-carboxylate aminohydrolase (decyclizing), encoded by g.1033.peg.518 or g.1033.peg.4105.
- trans-4-hydroxy-L-proline <-> cis-4-Hydroxy-D-proline in the cytosol. trans-4-Hydroxy-L-proline 2-epimerase, encoded by g.1033.peg.448.
- 5-Deoxyadenosine + H2O -> 5-deoxyribose + Adenine in the cytosol. 5-deoxyadenosine nuclosidase, no gene assigned.
- trans-Aconitate + S-Adenosyl-L-methionine -> E-3-carboxy-2-pentenedioate 6-methyl ester + S-Adenosyl-L-homocysteine in the cytosol. Trans-aconitate methyltransferase (EC 2.1.1.144), encoded by g.1033.peg.2819.
- N(2)-acetyl-L-ornithine + 2-Oxoglutarate <-> 2-acetamido-5-oxopentanoate + L-glutamate(1-) in the cytosol. acetylornithine transaminase (EC 2.6.1.11), encoded by 351746.4.peg.394.
- ATP + L-glutamate(1-) -> ADP + L-Glutamate 5-phosphate in the cytosol. glutamate 5-kinase (EC 2.7.2.11), encoded by 351746.4.peg.710.
- L-Glutamate 5-phosphate + H+ + NADPH <-> L-Glutamate 5-semialdehyde + NADP+ + phosphate in the cytosol. Glutamate-5-semialdehyde dehydrogenase, reversible, encoded by 351746.4.peg.4629.
- N(2)-acetyl-L-ornithine + L-glutamate(1-) <-> N-acetyl-L-glutamate(2-) + Ornithine in the cytosol. ornithine transacetylase (EC 2.3.1.35), encoded by 351746.4.peg.2165 or 351746.4.peg.4324 or 351746.4.peg.5034.
- N-acetyl-L-glutamate(2-) + ATP -> N-acetyl-L-gamma-glutamyl phosphate(3-) + ADP in the cytosol. acetylglutamate kinase (EC 2.7.2.8), encoded by 351746.4.peg.5139.
- Ornithine + Succinate -> H2O + N2-Succinyl-L-ornithine in the cytosol. putative succinylornthine synthesis (hypothetical reaction), no gene assigned.
- 2-Oxoglutarate + N2-Succinyl-L-ornithine -> L-glutamate(1-) + N2-Succinyl-L-glutamate 5-semialdehyde in the cytosol. Succinylornithine transaminase (EC 2.6.1.81), encoded by g.1033.peg.942.
- H2O + NAD+ + N2-Succinyl-L-glutamate 5-semialdehyde -> 2 H+ + NADH + N2-Succinyl-L-glutamate in the cytosol. Succinylglutamic semialdehyde dehydrogenase (EC 1.2.1.71), encoded by g.1033.peg.751.
- H2O + N2-Succinyl-L-glutamate -> L-glutamate(1-) + Succinate in the cytosol. Succinylglutamate desuccinylase (EC 3.5.1.96), encoded by g.1033.peg.113 or g.1033.peg.113.
- Carbamoyl phosphate + N2-Succinyl-L-ornithine -> phosphate + N-succinyl-L-citrulline in the cytosol. N-succinyl-L-ornithine transcarbamylase, no gene assigned.
- H2O + N-succinyl-L-citrulline -> L-citrulline + H+ + Succinate in the cytosol. N-succinyl-L-citrulline desuccinylase (spontaneous), no gene assigned.
- Ornithine -> Ammonium + L-proline in the cytosol. ornithine cyclodeaminase (EC 4.3.1.12), encoded by 351746.4.peg.2202 or 351746.4.peg.2484.
- NADP+ + L-proline <-> 1-Pyrroline-5-carboxylate + 2 H+ + NADPH in the cytosol. L-ProlineNADP+ 5-oxidoreductase, encoded by 351746.4.peg.4911.
- 1-Pyrroline-5-carboxylate + 2 H+ + NADPH -> NADP+ + L-proline in the cytosol. Pyrroline-5-Carboxylate Reductase (EC 1.5.1.2), encoded by 351746.4.peg.2143.
- NAD+ + L-proline -> 1-Pyrroline-5-carboxylate + 2 H+ + NADH in the cytosol. L-ProlineNAD+ 5-Oxidoreductase (EC 1.5.1.2, 1.5.99.8), encoded by g.1033.peg.4961.
- FAD + L-proline -> 1-Pyrroline-5-carboxylate + FADH2 + H+ in the cytosol. Proline Dehydrogenase (EC 1.5.-.-, 1.5.99.8), encoded by g.1033.peg.4064.
- L-proline <-> D-proline in the cytosol. proline racemase, encoded by g.1033.peg.448.
- 2-Oxoglutarate + Ornithine -> L-Glutamate 5-semialdehyde + L-glutamate(1-) in the cytosol. ornithine transaminase (EC 2.6.1.13), encoded by g.1033.peg.3888.
- Allophanate + H2O + 3 H+ -> 2 CO2 + 2 Ammonium in the cytosol. allophanate hydrolase (EC 3.5.1.54), encoded by (g.1033.peg.2951 or g.1033.peg.746) and (g.1033.peg.404 or g.1033.peg.2394).
- 4-Guanidinobutanamide + H2O -> 4-Guanidinobutanoate + Ammonium in the cytosol. amidase (EC 3.5.1.4), encoded by g.1033.peg.1849.
- H2O + 2-Phenylacetamide -> Ammonium + phenylacetate in the cytosol. amidase (EC 3.5.1.11, 3.5.1.4), encoded by g.1033.peg.1849.
- Acetamide + H2O -> acetate + Ammonium in the cytosol. amidase (EC 3.5.1.4), encoded by g.1033.peg.1849.
- Acrylamide + H2O -> acrylate + Ammonium in the cytosol. amidase (EC 3.5.1.4), encoded by g.1033.peg.1849.
- L-argininium(1+) + H2O -> L-citrulline + Ammonium in the cytosol. Arginine deiminase, encoded by g.1033.peg.583 or g.1033.peg.583.
- L-argininium(1+) + H+ -> agmatinium(2+) + CO2 in the cytosol. arginine decarboxylase (EC 4.1.1.19), encoded by g.1033.peg.4583.
- agmatinium(2+) + H2O -> N-Carbamoylputrescine + Ammonium in the cytosol. Agmantine deiminase, encoded by g.1033.peg.2044.
- agmatinium(2+) + H2O -> Putrescine + Urea in the cytosol. agmatinase (EC 3.5.3.11), encoded by g.1033.peg.2832.
- H2O + 2 H+ + Urea -> CO2 + 2 Ammonium in the cytosol. urease (EC 3.5.1.5), encoded by (g.1033.peg.2302 and g.1033.peg.2977 and g.1033.peg.2375) or (g.1033.peg.2312 and g.1033.peg.2340 and g.1033.peg.2410 and g.1033.peg.2666) or (g.1033.peg.883 or g.1033.peg.2578).
- L-argininium(1+) + Succinyl-CoA -> CoA + H+ + N2-Succinyl-L-arginine in the cytosol. Arginine succinyltransferase (EC 2.3.1.109), encoded by g.1033.peg.923.
- 2 H2O + 2 H+ + N2-Succinyl-L-arginine -> CO2 + 2 Ammonium + N2-Succinyl-L-ornithine in the cytosol. Succinylarginine dihydrolase (EC 3.5.3.23), encoded by g.1033.peg.612 or g.1033.peg.583.
- ATP + CO2 + Ammonium <-> ADP + Carbamoyl phosphate + 2 H+ in the cytosol. Carbamate kinase (EC 2.7.2.2), encoded by g.1033.peg.957.
- N(2)-acetyl-L-ornithine + Carbamoyl phosphate -> N-Acetyl-L-citrulline + phosphate in the cytosol. N-acetylornithine carbamoyltransferase, encoded by 351746.4.peg.1021 or 351746.4.peg.1104.
- 2-Oxoglutarate + erythro-4-hydroxy-L-glutamate(1-) -> 4-hydroxy-2-oxoglutarate(2-) + L-glutamate(1-) in the cytosol. L-Erythro-4-Hydroxyglutamate:2-Oxoglutarate Aminotransferase (EC 2.6.1.23), encoded by g.1033.peg.1011 or g.1033.peg.528 or g.1033.peg.1119 or g.1033.peg.1095 or g.1033.peg.1458 or g.1033.peg.159 or g.1033.peg.4362 or g.1033.peg.3760.
- 4-hydroxy-2-oxoglutarate(2-) <-> glyoxylate + pyruvate in the cytosol. 2-dehydro-3-deoxy-phosphogluconate aldolase (EC 4.1.3.16, 4.1.3.42), encoded by (g.1033.peg.803 and g.1033.peg.803) or g.1033.peg.803.
- gamma-glutamyl-gamma-butyraldehyde + H2O + NADP+ <-> gamma-glutamyl-gamma aminobutyric acid + 2 H+ + NADPH in the cytosol. gamma-glutamyl-gamma aminobutyric acid dehydrogenase (EC 1.2.1.-), encoded by g.1033.peg.3350 or g.1033.peg.130 or g.1033.peg.3437.
- gamma-glutamyl-gamma-butyraldehyde + H2O + NAD+ <-> gamma-glutamyl-gamma aminobutyric acid + 2 H+ + NADH in the cytosol. Gamma-glutamyl-gamma aminobutyric acid dehydrogenase, NAD, encoded by g.1033.peg.3437 or g.1033.peg.130 or g.1033.peg.3350.
- 5-Methylthioadenosine + H2O -> 5-Methylthio-D-ribose + Adenine in the cytosol. methylthioadenosine nucleosidase (EC 3.2.2.16, 3.2.2.9), encoded by g.1033.peg.1355 and g.1033.peg.1355.
- 5-Methylthio-5-deoxy-D-ribose 1-phosphate <-> 5-Methylthio-5-deoxy-D-ribulose 1-phosphate in the cytosol. 5-Methylthioribose-1-Phosphate Isomerase (EC 5.3.1.23), encoded by g.1033.peg.3575.
- trans-4-hydroxy-L-proline + FAD <-> L-1-Pyrroline-3-hydroxy-5-carboxylate + FADH2 + H+ in the cytosol. Proline dehydrogenase (trans-4-Hydroxy-L-proline), encoded by g.1033.peg.4064.

Genes: g.1033.peg.518, g.1033.peg.4105, g.1033.peg.448, 351746.4.peg.5139, 351746.4.peg.1021, 351746.4.peg.1104, g.1033.peg.2819, 351746.4.peg.394, g.1033.peg.2044, g.1033.peg.2832, g.1033.peg.2951, g.1033.peg.746, g.1033.peg.404, g.1033.peg.2394, g.1033.peg.1849, g.1033.peg.583, g.1033.peg.4583, g.1033.peg.923, g.1033.peg.957, g.1033.peg.803, g.1033.peg.1011, g.1033.peg.528, g.1033.peg.1119, g.1033.peg.1095, g.1033.peg.1458, g.1033.peg.159, g.1033.peg.4362, g.1033.peg.3760, 351746.4.peg.4629, g.1033.peg.3350, g.1033.peg.130, g.1033.peg.3437, 351746.4.peg.710, g.1033.peg.1355, g.1033.peg.3575, 351746.4.peg.2202, 351746.4.peg.2484, g.1033.peg.3888, 351746.4.peg.2165, 351746.4.peg.4324, 351746.4.peg.5034, 351746.4.peg.2143, 351746.4.peg.4911, g.1033.peg.4961, g.1033.peg.4064, g.1033.peg.612, g.1033.peg.113, g.1033.peg.751, g.1033.peg.942, g.1033.peg.2302, g.1033.peg.2977, g.1033.peg.2375, g.1033.peg.2312, g.1033.peg.2340, g.1033.peg.2410, g.1033.peg.2666, g.1033.peg.883, g.1033.peg.2578